Pathway: Pentose phosphate pathway - Lactococcus lactis subsp. cremoris NZ9000
KEGG pathway lln00030
Organism: Lactococcus lactis subsp. cremoris NZ9000 (Prokaryotes > Bacteria > Bacilli > Lactococcus)
Derived from the reference map by orthology, which does not show that the pathway is active here.
Class: Metabolism > Carbohydrate metabolism

Pentose phosphate pathway, oxidative phase, glucose-6P => ribulose-5P (module M00006, complete in this genome):
Step 1: beta-D-Glucose 6-phosphate => D-Glucono-1,5-lactone 6-phosphate. beta-D-Glucose 6-phosphate + NADP+ <=> D-Glucono-1,5-lactone 6-phosphate + NADPH + H+ (R02736, EC 1.1.1.363, 1.1.1.49). Catalysed by glucose-6-phosphate 1-dehydrogenase: LLNZ_12910. Alternatively: beta-D-Glucose 6-phosphate + NAD+ <=> D-Glucono-1,5-lactone 6-phosphate + NADH + H+ (R10907, EC 1.1.1.363). Catalysed by glucose-6-phosphate 1-dehydrogenase: LLNZ_12910.
Step 2: D-Glucono-1,5-lactone 6-phosphate => 6-Phospho-D-gluconate. D-Glucono-1,5-lactone 6-phosphate + H2O <=> 6-Phospho-D-gluconate (R02035, EC 3.1.1.31). Catalysed by 6-phosphogluconolactonase: LLNZ_12565.
Step 3: 6-Phospho-D-gluconate => D-Ribulose 5-phosphate. 6-Phospho-D-gluconate + NADP+ <=> D-Ribulose 5-phosphate + CO2 + NADPH + H+ (R01528, EC 1.1.1.44). Catalysed by 6-phosphogluconate dehydrogenase: LLNZ_12760, LLNZ_03005. Alternatively: 6-Phospho-D-gluconate + NAD+ <=> D-Ribulose 5-phosphate + CO2 + NADH + H+ (R10221, EC 1.1.1.343). Catalysed by 6-phosphogluconate dehydrogenase: LLNZ_12760, LLNZ_03005.

Pentose phosphate pathway (Pentose phosphate cycle) (module M00004, partly present):
Step 1: beta-D-Glucose 6-phosphate => D-Glucono-1,5-lactone 6-phosphate. Reaction R02736 (LLNZ_12910), as in step 1 of module M00006. Alternatively: Reaction R10907 (LLNZ_12910), as in step 1 of module M00006.
Step 2: D-Glucono-1,5-lactone 6-phosphate => 6-Phospho-D-gluconate. Reaction R02035 (LLNZ_12565), as in step 2 of module M00006.
Step 3: 6-Phospho-D-gluconate => D-Ribulose 5-phosphate. Reaction R01528 (LLNZ_12760, LLNZ_03005), as in step 3 of module M00006. Alternatively: Reaction R10221 (LLNZ_12760, LLNZ_03005), as in step 3 of module M00006.
Step 4: D-Ribulose 5-phosphate <=> D-Xylulose 5-phosphate (R01529, EC 5.1.3.1). Catalysed by ribulose-phosphate 3-epimerase: LLNZ_04915, LLNZ_11305.
Step 5: From the product of step 3: D-Ribulose 5-phosphate <=> D-Ribose 5-phosphate. D-Ribose 5-phosphate <=> D-Ribulose 5-phosphate (R01056, EC 5.3.1.6). Catalysed by ribose 5-phosphate isomerase A: LLNZ_12970; ribose 5-phosphate isomerase B: LLNZ_04920.
Step 6: D-Ribose 5-phosphate + D-Xylulose 5-phosphate <=> Sedoheptulose 7-phosphate + D-Glyceraldehyde 3-phosphate. Sedoheptulose 7-phosphate + D-Glyceraldehyde 3-phosphate <=> D-Ribose 5-phosphate + D-Xylulose 5-phosphate (R01641, EC 2.2.1.1). Catalysed by transketolase: LLNZ_04465.
Step 7: Sedoheptulose 7-phosphate + D-Glyceraldehyde 3-phosphate <=> D-Erythrose 4-phosphate + D-Fructose 6-phosphate. Reaction R08575. No gene is listed for this step.
Step 8: D-Erythrose 4-phosphate + D-Xylulose 5-phosphate <=> D-Fructose 6-phosphate + D-Glyceraldehyde 3-phosphate. D-Fructose 6-phosphate + D-Glyceraldehyde 3-phosphate <=> D-Erythrose 4-phosphate + D-Xylulose 5-phosphate (R01067, EC 2.2.1.1). Catalysed by transketolase: LLNZ_04465.
Step 9: D-Fructose 6-phosphate <=> alpha-D-Glucose 6-phosphate. alpha-D-Glucose 6-phosphate <=> D-Fructose 6-phosphate (R13199, EC 5.3.1.9). Catalysed by glucose-6-phosphate isomerase: pgi (LLNZ_12660).
Step 10: alpha-D-Glucose 6-phosphate <=> beta-D-Glucose 6-phosphate (R02739, EC 5.3.1.9). Catalysed by glucose-6-phosphate isomerase: pgi.

Formaldehyde assimilation, ribulose monophosphate pathway (module M00345, partly present):
Step 1: D-Ribulose 5-phosphate + Formaldehyde <=> D-arabino-Hex-3-ulose 6-phosphate. Reaction R05338. No gene is listed for this step.
Step 2: D-arabino-Hex-3-ulose 6-phosphate <=> D-Fructose 6-phosphate. Reaction R05339. No gene is listed for this step.
Step 3: D-Fructose 6-phosphate => D-Fructose 1,6-bisphosphate. ATP + D-Fructose 6-phosphate <=> ADP + D-Fructose 1,6-bisphosphate (R00756, EC 2.7.1.11). Catalysed by 6-phosphofructokinase 1: LLNZ_05780.
Step 4: D-Fructose 1,6-bisphosphate <=> D-Glyceraldehyde 3-phosphate. D-Fructose 1,6-bisphosphate <=> Glycerone phosphate + D-Glyceraldehyde 3-phosphate (R01068, EC 4.1.2.13). Catalysed by fructose-bisphosphate aldolase, class II: LLNZ_11185.

Further reactions:
  2-Dehydro-3-deoxy-6-phospho-D-gluconate <=> D-Glyceraldehyde 3-phosphate + Pyruvate (R05605, EC 4.1.2.14). Catalysed by 2-dehydro-3-deoxyphosphogluconate aldolase / (4S)-4-hydroxy-2-oxoglutarate aldolase: LLNZ_04445.
  D-Ribose 5-phosphate <=> 5-Phospho-alpha-D-ribose 1-diphosphate. ATP + D-Ribose 5-phosphate <=> AMP + 5-Phospho-alpha-D-ribose 1-diphosphate (R01049, EC 2.7.6.1). Catalysed by ribose-phosphate pyrophosphokinase: LLNZ_10540, LLNZ_09005.
  D-Fructose 1,6-bisphosphate => D-Fructose 6-phosphate. D-Fructose 1,6-bisphosphate + H2O <=> D-Fructose 6-phosphate + Orthophosphate (R00762, EC 3.1.3.11). Catalysed by fructose-1,6-bisphosphatase III: LLNZ_01385.
  alpha-D-Glucose 6-phosphate <=> beta-D-Fructose 6-phosphate (R02740, EC 5.3.1.9). Catalysed by glucose-6-phosphate isomerase: pgi.
  D-Gluconic acid => 6-Phospho-D-gluconate. ATP + D-Gluconic acid <=> ADP + 6-Phospho-D-gluconate (R01737, EC 2.7.1.12). Catalysed by gluconokinase: LLNZ_12755.
  D-Ribose <=> D-Ribose 5-phosphate. ATP + D-Ribose <=> ADP + D-Ribose 5-phosphate (R01051, EC 2.7.1.15). Catalysed by ribokinase: LLNZ_04070.
  alpha-D-Ribose 1-phosphate <=> D-Ribose 5-phosphate (R01057, EC 5.4.2.7). Catalysed by phosphopentomutase: LLNZ_08235.
  2-Deoxy-D-ribose 1-phosphate <=> 2-Deoxy-D-ribose 5-phosphate (R02749, EC 5.4.2.7). Catalysed by phosphopentomutase: LLNZ_08235.
  2-Deoxy-D-ribose 5-phosphate <=> D-Glyceraldehyde 3-phosphate. 2-Deoxy-D-ribose 5-phosphate <=> D-Glyceraldehyde 3-phosphate + Acetaldehyde (R01066, EC 4.1.2.4). Catalysed by deoxyribose-phosphate aldolase: LLNZ_05490.
  Deoxyribose <=> 2-Deoxy-D-ribose 5-phosphate. 2-Deoxy-D-ribose 5-phosphate + ADP <=> Deoxyribose + ATP (R02750, EC 2.7.1.15). Catalysed by ribokinase: LLNZ_04070.

Modules complete in this genome:
  PRPP biosynthesis, ribose-5P => PRPP (M00005)
  Pentose phosphate pathway, oxidative phase, glucose-6P => ribulose-5P (M00006)
